A KEGG organism pathway
Organism: Staphylococcus aureus subsp. aureus FDAARGOS_5 (Prokaryotes > Bacteria > Bacilli > Staphylococcus)
Genes are placed on KEGG's reference pathway by orthology. The organism may not use every step.

Genes:
X998_1949: DNA polymerase III subunit epsilon [K02342; EC 2.7.7.7]
X998_1718: DNA polymerase III subunit alpha [K02337; EC 2.7.7.7]
polC (X998_1265): DNA polymerase III subunit alpha [K03763; EC 2.7.7.7]
X998_0505: DNA polymerase III subunit gamma/tau [K02343; EC 2.7.7.7]
X998_0514: DNA polymerase III subunit delta' [K02341; EC 2.7.7.7]
X998_1611: DNA polymerase III subunit delta [K02340; EC 2.7.7.7]
X998_0002: DNA polymerase III subunit beta [K02338; EC 2.7.7.7]
X998_0016: replicative DNA helicase [K02314; EC 5.6.2.3]
X998_1587: DNA primase [K02316; EC 2.7.7.101]
X998_0326: Single-stranded DNA-binding protein 2 [K03111]
X998_0423: single-stranded DNA-binding protein [K03111]
X998_2076: single-stranded DNA-binding protein [K03111]
X998_1442: ribonuclease H [K03469; EC 3.1.26.4]
X998_1245: ribonuclease HII [K03470; EC 3.1.26.4]
X998_1137: ribonuclease HIII [K03471; EC 3.1.26.4]
X998_1704: DNA polymerase I [K02335; EC 2.7.7.7]
ligA (X998_1959): DNA ligase (NAD(+)) LigA [K01972; EC 6.5.1.2]

This pathway is DNA replication - Staphylococcus aureus subsp. aureus FDAARGOS_5.
KEGG pathway sauf03030
Class: Genetic Information Processing > Replication and repair
